Gut microbiome atlas model msp_0070: D-Alanine metabolism
Organism: Akkermansia muciniphila 2 (metagenomic species pangenome msp_0070)
3 reactions.
The model file names no subsystems; reactions are grouped by the subsystem or pathway that their identifiers have in BiGG, VMH, KEGG or MetaCyc, so a group may be only a fragment of its pathway.

reaction | equation | compartment | EC | gene rule | PMID
L-Alanine racemase | L-Alanine <=> D-Alanine | cytosol | 5.1.1.1 | - | -
D-Alanine:2-oxoglutarate aminotransferase | 2-Oxoglutarate + D-Alanine <=> Pyruvate + D-Glutamate | cytosol | 2.6.1.21 | - | -
D-AlanineD-Alanine ligase (ADP-forming) | ATP + 2 D-Alanine => ADP + Phosphate + H+ + Ala-Ala | cytosol | 6.3.2.4 | - | -